One subsystem of 2702.168 (emmamglass/ProbioticsAndWomensHealth), a genome-scale metabolic model of Gardnerella vaginalis: 62 reactions and 55 genes.
The model file names no subsystems; reactions are grouped by the subsystem or pathway that their identifiers have in BiGG, VMH, KEGG or MetaCyc, so a group may be only a fragment of its pathway.
Gene identifiers with a prefix, such as gvh:HMPREF9231_1158, appear to be sequence matches in KEGG and can belong to other species.

- dITP + H2O → dIMP + PPi + 2 H+ in the cytosol. 2'-Deoxyinosine-5'-triphosphate pyrophosphohydrolase (EC 3.6.1.-, 3.6.1.19), encoded by gvh:HMPREF9231_1158 or cst:CLOST_0588.
- H2O + GTP → GMP + PPi + 2 H+ in the cytosol. GTP diphosphohydrolase (diphosphate-forming) (EC 3.6.1.19, 3.6.1.8), encoded by gvh:HMPREF9231_1158 or cst:CLOST_0588.
- ATP + H+ + GMP ⇌ GDP + ADP in the cytosol. Guanylate Kinase (EC 2.7.4.8), encoded by gvg:HMPREF0421_20760.
- H2O + GMP ⇌ Phosphate + Guanosine in the cytosol. 5'-AMP nucleotidase (EC 3.1.3.5), encoded by bih:BIP78_1623.
- Guanosine + H2O ⇌ Guanine + beta-D-Ribofuranose in the cytosol. Guanosine ribohydrolase (EC 3.2.2.1), encoded by bbv:HMPREF9228_1466 or gva:HMPREF0424_1044 or gvg:HMPREF0421_21146 or gvh:HMPREF9231_1032.
- PRPP + Guanine → PPi + H+ + GMP in the cytosol. Diphosphate 5-Phospho-Alpha-D-Ribosyltransferase (EC 2.4.2.22, 2.4.2.7, 2.4.2.8), encoded by syf:Synpcc7942_2454 or gvg:HMPREF0421_20854 or gvg:HMPREF0421_20441 or mby:MSBRM_2908 or gvh:HMPREF9231_0433.
- Inosine + H2O ⇌ HYXN + beta-D-Ribofuranose in the cytosol. Inosinase (EC 3.2.2.1, 3.2.2.2), encoded by bbv:HMPREF9228_1466 or gva:HMPREF0424_1044 or gvg:HMPREF0421_21146 or gvh:HMPREF9231_1032.
- PRPP + HYXN → PPi + H+ + IMP in the cytosol. Hypoxanthine Phosphoribosyltransferase (EC 2.4.2.8), encoded by gvg:HMPREF0421_20441.
- H2O + NAD + IMP ⇌ NADH + H+ + XMP in the cytosol. IMP dehydrogenase (EC 1.1.1.205), encoded by gvh:HMPREF9231_0768 or gvg:HMPREF0421_20943.
- ATP + NH3 + XMP → PPi + AMP + 3 H+ + GMP in the cytosol. Gmp Synthetase (EC 6.3.4.1, 6.3.5.2), encoded by gvh:HMPREF9231_0973.
- H2O + ATP + L-Glutamine + XMP → PPi + AMP + L-Glutamate + 3 H+ + GMP in the cytosol. GMP synthase (EC 6.3.5.2), encoded by gvh:HMPREF9231_0973.
- H2O + XMP → Phosphate + Xanthosine in the cytosol. Xanthosine 5'-Phosphate Phosphohydrolase (EC 3.1.3.5), encoded by bih:BIP78_1623.
- Xanthosine + H2O ⇌ D-Ribose + XAN in the cytosol. RXN0-363 (EC 3.2.2.1, 3.2.2.8), encoded by bbv:HMPREF9228_1466 or gva:HMPREF0424_1044 or gvg:HMPREF0421_21146 or gvh:HMPREF9231_1032.
- PRPP + XAN → PPi + H+ + XMP in the cytosol. Xmp:Pyrophosphate Phosphoribosyltransferase (EC 2.4.2.22, 2.4.2.8), encoded by gvg:HMPREF0421_20441 or gvh:HMPREF9231_0433.
- L-Aspartate + GTP + IMP → Adenylosuccinate + Phosphate + GDP + 2 H+ in the cytosol. ADENYLOSUCCINATE-SYNTHASE-RXN (EC 6.3.4.4), encoded by gvh:HMPREF9231_1337.
- Adenylosuccinate ⇌ AMP + Fumarate in the cytosol. 6-N-(1,2-dicarboxyethyl)AMP AMP-lyase (EC 4.3.2.2), encoded by gvg:HMPREF0421_20644.
- SAICAR ⇌ Fumarate + AICAR in the cytosol. 6-N-(1,2-Dicarboxyethyl)Amp Amp-Lyase (EC 4.3.2.2), encoded by gvg:HMPREF0421_20644.
- 10-Formyltetrahydrofolate + AICAR ⇌ Tetrahydrofolate + FAICAR in the cytosol. 10-Formyltetrahydrofolate:5'-phosphoribosyl-5-amino-4- (EC 2.1.2.3), encoded by gvh:HMPREF9231_0718.
- 10-Formyltetrahydrofolate + GAR ⇌ H+ + Tetrahydrofolate + N-Formyl-GAR in the cytosol. Phosphoribosylglycinamide Formyltransferase (EC 2.1.2.2), encoded by gvg:HMPREF0421_20872.
- H2O + ATP + L-Glutamine + N-Formyl-GAR → ADP + Phosphate + L-Glutamate + H+ + 5'-Phosphoribosylformylglycinamidine in the cytosol. Phosphoribosylformylglycinamidine Synthase (EC 6.3.5.3), encoded by gvh:HMPREF9231_0694.
- 5'-Phosphoribosylformylglycinamidine + ATP ⇌ AIR + ADP + Phosphate + H+ in the cytosol. Phosphoribosylformylglycinamidine Cyclo-Ligase (EC 6.3.3.1), encoded by erm:EYR00_11420 or clt:CM240_2724 or gva:HMPREF0424_1033.
- ATP + H2CO3 + AIR → 5-phosphoribosyl-5-carboxyaminoimidazole + ADP + Phosphate + 2 H+ in the cytosol. 5-Amino-1-(5-Phospho-D-Ribosyl)Imidazole:Carbon-Dioxide Ligase (Adp-Forming) (EC 6.3.4.18), encoded by gvg:HMPREF0421_20882.
- FAICAR → IMP + H2O in the cytosol. IMP 1,2-hydrolase (decyclizing) (EC 2.1.2.3, 3.5.4.10), encoded by gvh:HMPREF9231_0718.
- H2O + IMP ⇌ Phosphate + Inosine in the cytosol. 5'-AMP nucleotidase (EC 3.1.3.5, 3.1.3.99), encoded by bih:BIP78_1623.
- Adenosine + H2O ⇌ Adenine + beta-D-Ribofuranose in the cytosol. N-Ribosyladenine Ribohydrolase (EC 3.2.2.1, 3.2.2.7), encoded by bbv:HMPREF9228_1466 or gva:HMPREF0424_1044 or gvg:HMPREF0421_21146 or gvh:HMPREF9231_1032.
- PRPP + Adenine → PPi + AMP + H+ in the cytosol. ADENPRIBOSYLTRAN-RXN (EC 2.4.2.7, 2.4.2.8), encoded by syf:Synpcc7942_2454 or gvg:HMPREF0421_20854 or gvg:HMPREF0421_20441 or mby:MSBRM_2908.
- H2O + AMP ⇌ alpha-D-Ribose 5-phosphate + Adenine in the cytosol. Amp Phosphoribohydrolase (EC 3.2.2.4), encoded by prag:EKN56_03970.
- ITP + H2O → PPi + 2 H+ + IMP in the cytosol. Inosine 5'-triphosphate pyrophosphohydrolase (EC 3.6.1.-, 3.6.1.19, 3.6.1.8), encoded by gvh:HMPREF9231_1158 or cst:CLOST_0588.
- ATP + AMP + H+ ⇌ 2 ADP in the cytosol. Adenylokinase (EC 2.7.4.3), encoded by gvg:HMPREF0421_21262.
- APS + PPi → Sulfate + ATP in the cytosol. Sulfate Adenylyltransferase (EC 2.7.7.4), encoded by azt:TSH58p_03810 or abq:ABAZ39_06030 or rpe:RPE_1761 or gak:X907_0578 or pmob:HG718_01310.
- ATP + APS ⇌ 3-phosphoadenylylsulfate + ADP + H+ in the cytosol. Adenylylsulfate Kinase (EC 2.7.1.25), encoded by azt:TSH58p_03810 or abq:ABAZ39_06030 or rpe:RPE_1761 or gak:X907_0578 or pmob:HG718_01310.
- H2O + ATP → ADP + Phosphate + H+ in the cytosol. 3.6.4.9-RXN (EC 3.6.1.15, 3.6.1.3, 3.6.1.5), encoded by cmq:B840_02390 or cki:Calkr_2296 or sta:STHERM_c14920.
- 5-Amino-4-imidazolecarboxyamide + PRPP → AICAR + PPi + H+ in the cytosol. 1-(5'-Phosphoribosyl)-5-Amino-4-Imidazolecarboxamide:Pyrophosphate Phosphoribosyltransferase (EC 2.4.2.7), encoded by syf:Synpcc7942_2454 or gvg:HMPREF0421_20854 or mby:MSBRM_2908.
- ATP → cAMP + PPi + H+ in the cytosol. Adenylate Cyclase, Nucleus (EC 4.6.1.1), encoded by arp:NIES39_A07050 or ter:Tery_3412 or lfs:HFV01_24045 or aba:Acid345_2395.
- GTP → cGMP + PPi + H+ in the cytosol. Guanylate Cyclase, Nucleus (EC 4.6.1.1, 4.6.1.2), encoded by arp:NIES39_A07050 or ter:Tery_3412 or lfs:HFV01_24045 or aba:Acid345_2395.
- 5'-Phosphoribosyl-4-carboxy-5-aminoimidazole + ATP + L-Aspartate → SAICAR + ADP + Phosphate + 2 H+ in the cytosol. Phosphoribosylaminoimidazole-Succinocarboxamide Synthetase (EC 6.3.2.6), encoded by gvh:HMPREF9231_0695.
- H2O + L-Glutamine + PRPP → PPi + L-Glutamate + H+ + 5-Phosphoribosylamine in the cytosol. Glutamine Ribosylpyrophosphate 5-Phosphate Amidotransferase (EC 2.4.2.14), encoded by gvg:HMPREF0421_20875.
- Glycine + 5-Phosphoribosylamine + ATP → GAR + ADP + Phosphate + H+ in the cytosol. Phosphoribosylglycinamide Synthetase (EC 6.3.4.13), encoded by gvg:HMPREF0421_20877.
- XppppX + H2O → H+ + XMP + XTP in the cytosol. P1,P4-Bis(5'-nucleosyl)-tetraphosphate nucleotidohydrolase (EC 3.6.1.17), encoded by pas:Pars_2202.
- XTP + H2O → XMP + PPi + 2 H+ in the cytosol. XTP pyrophosphohydrolase (EC 3.6.1.-, 3.6.1.19, 3.6.1.66), encoded by gvh:HMPREF9231_1158 or cst:CLOST_0588.
- GppppG + H2O → GTP + H+ + GMP in the cytosol. Bis(5'-Nucleosyl)-Tetraphosphatase (Asymmetrical) (EC 3.6.1.17), encoded by pas:Pars_2202.
- ADPribose + H2O → AMP + 2 H+ + ribose-5-phosphate in the cytosol. Adp-Ribose Pyrophosphatase (EC 3.6.1.-, 3.6.1.13, 3.6.1.21), encoded by abf:AMK58_07700.
- GDP + trdrd ⇌ H2O + dGDP + trdox in the cytosol. 2'-Deoxyguanosine 5'-diphosphate:oxidized-thioredoxin (EC 1.17.4.1), encoded by jpo:G7058_09485 or gvh:HMPREF9231_0189 or gva:HMPREF0424_0176 or mev:Metev_0772.
- ATP + H+ + dGMP ⇌ dGDP + ADP in the cytosol. Dgmp Phosphotransferase (EC 2.7.4.12, 2.7.4.8), encoded by gvg:HMPREF0421_20760.
- Phosphoenolpyruvate + H+ + dGDP ⇌ Pyruvate + dGTP in the cytosol. dATP:pyruvate O2-phosphotransferase (EC 2.7.1.40), encoded by gvg:HMPREF0421_20976.
- GDP + Phosphoenolpyruvate + H+ ⇌ Pyruvate + GTP in the cytosol. GTP:pyruvate 2-O-phosphotransferase (EC 2.7.1.40), encoded by gvg:HMPREF0421_20976.
- Phosphoenolpyruvate + H+ + dADP ⇌ dATP + Pyruvate in the cytosol. dATP:pyruvate 2-O-phosphotransferase (EC 2.7.1.40), encoded by gvg:HMPREF0421_20976.
- dGTP + H2O → dGMP + PPi + 2 H+ in the cytosol. 2'-Deoxyguanosine 5'-triphosphate diphosphohydrolase (EC 3.6.1.-, 3.6.1.19), encoded by gvh:HMPREF9231_1158 or cst:CLOST_0588.
- H2O + dGMP → Phosphate + Deoxyguanosine in the cytosol. 2'-Deoxyguanosine 5'-monophosphate phosphohydrolase (EC 3.1.3.5), encoded by bih:BIP78_1623.
- H2O + dGTP ⇌ Deoxyguanosine + Triphosphate + H+ in the cytosol. dGTP triphosphohydrolase (EC 3.1.5.1), encoded by gvg:HMPREF0421_20910.
- ADP + trdrd ⇌ H2O + dADP + trdox in the cytosol. 2'-Deoxyadenosine 5'-diphosphate:oxidized-thioredoxin (EC 1.17.4.1), encoded by jpo:G7058_09485 or gvh:HMPREF9231_0189 or gva:HMPREF0424_0176 or mev:Metev_0772.
- dAMP + ATP + H+ ⇌ dADP + ADP in the cytosol. Atp:Damp Phosphotransferase (EC 2.7.4.11, 2.7.4.3), encoded by gvg:HMPREF0421_21262.
- H2O + AMP → Phosphate + Adenosine in the cytosol. 5'-Nucleotidase (EC 3.1.3.5), encoded by bih:BIP78_1623.
- ATP + GTP ⇌ AMP + 2 H+ + Guanosine 5'-triphosphate,3'-diphosphate in the cytosol. Gtp Diphosphokinase (EC 2.7.6.5), encoded by gvh:HMPREF9231_0928 or gvg:HMPREF0421_21112.
- Guanosine 5'-triphosphate,3'-diphosphate + H2O → Guanosine 3',5'-bis(diphosphate) + Phosphate + H+ in the cytosol. Guanosine-5'-Triphosphate,3'-Diphosphate Pyrophosphatase (EC 3.6.1.11, 3.6.1.40), encoded by gvg:HMPREF0421_20721.
- H2O + Guanosine 3',5'-bis(diphosphate) → PPi + GDP in the cytosol. Guanosine-3',5'-bis(diphosphate) 3'-pyrophosphohydrolase (EC 3.1.7.2), encoded by gvh:HMPREF9231_0928.
- ATP + APS → Sulfate + H+ + AppppA in the cytosol. APS:ATP adenylyltransferase (EC 2.7.7.53), encoded by satk:SA2016_0839.
- AppppA + H2O ⇌ ATP + AMP + H+ in the cytosol. P1,P4-Bis(5'-Adenosyl)-Tetraphosphate Adenylohydrolase (EC 3.6.1.17, 3.6.1.61), encoded by pas:Pars_2202.
- ATP + ADP → Phosphate + H+ + AppppA in the cytosol. ADP:ATP adenylyltransferase (EC 2.7.7.53), encoded by satk:SA2016_0839.
- 5'-Phosphoribosyl-4-carboxy-5-aminoimidazole → H+ + 5-phosphoribosyl-5-carboxyaminoimidazole in the cytosol. 5-carboxyamino-1-(5-phospho-D-ribosyl)imidazole carboxymutase (EC 5.4.99.18), encoded by gvg:HMPREF0421_20883.
- H2O + dAMP → Deoxyadenosine + Phosphate in the cytosol. 2'-Deoxyadenosine 5'-monophosphate phosphohydrolase (EC 3.1.3.5), encoded by bih:BIP78_1623.
- ATP + Deoxyadenosine ⇌ ADP + H+ + dAMP in the cytosol. ATP:deoxyadenosine 5'-phosphotransferase (EC 2.7.1.76), no gene assigned.

Genes: gvh:HMPREF9231_0718, gvh:HMPREF9231_1158, cst:CLOST_0588, bbv:HMPREF9228_1466, gva:HMPREF0424_1044, gvg:HMPREF0421_21146, gvh:HMPREF9231_1032, gvg:HMPREF0421_20760, gvg:HMPREF0421_21262, gvh:HMPREF9231_0768, gvg:HMPREF0421_20943, azt:TSH58p_03810, abq:ABAZ39_06030, rpe:RPE_1761, gak:X907_0578, pmob:HG718_01310, gvg:HMPREF0421_20877, cmq:B840_02390, cki:Calkr_2296, sta:STHERM_c14920, gvh:HMPREF9231_1337, syf:Synpcc7942_2454, gvg:HMPREF0421_20854, gvg:HMPREF0421_20441, mby:MSBRM_2908, gvh:HMPREF9231_0433, arp:NIES39_A07050, ter:Tery_3412, lfs:HFV01_24045, aba:Acid345_2395, erm:EYR00_11420, clt:CM240_2724, gva:HMPREF0424_1033, gvh:HMPREF9231_0695, gvg:HMPREF0421_20910, gvg:HMPREF0421_20875, gvg:HMPREF0421_20644, gvg:HMPREF0421_20872, pas:Pars_2202, gvg:HMPREF0421_20721, gvh:HMPREF9231_0973, abf:AMK58_07700, jpo:G7058_09485, gvh:HMPREF9231_0189, gva:HMPREF0424_0176, mev:Metev_0772, bih:BIP78_1623, gvh:HMPREF9231_0928, gvg:HMPREF0421_21112, gvh:HMPREF9231_0694, gvg:HMPREF0421_20976, prag:EKN56_03970, satk:SA2016_0839, gvg:HMPREF0421_20882, gvg:HMPREF0421_20883

Subsystem: Purine metabolism